A KEGG organism pathway
Organism: Helicobacter pylori F32 (Prokaryotes > Bacteria > Campylobacterota > Helicobacter)
Derived from the reference map by orthology, which does not show that the pathway is active here.

Reaction sequence 1:
1) Phosphoenolpyruvate + D-Erythrose 4-phosphate => 2-Dehydro-3-deoxy-D-arabino-heptonate 7-phosphate. Phosphoenolpyruvate + D-Erythrose 4-phosphate + H2O <=> 2-Dehydro-3-deoxy-D-arabino-heptonate 7-phosphate + Orthophosphate (R01826, EC 2.5.1.54). Catalysed by 3-deoxy-7-phosphoheptulonate synthase: aroF (HPF32_0142).
2) 2-Dehydro-3-deoxy-D-arabino-heptonate 7-phosphate => 3-Dehydroquinate. 2-Dehydro-3-deoxy-D-arabino-heptonate 7-phosphate <=> 3-Dehydroquinate + Orthophosphate (R03083, EC 4.2.3.4). Catalysed by 3-dehydroquinate synthase: aroB (HPF32_0292).
3) 3-Dehydroquinate <=> 3-Dehydroshikimate. 3-Dehydroquinate <=> 3-Dehydroshikimate + H2O (R03084, EC 4.2.1.10). Catalysed by 3-dehydroquinate dehydratase II: aroD (HPF32_0899).
4) 3-Dehydroshikimate <=> Shikimate. Shikimate + NADP+ <=> 3-Dehydroshikimate + NADPH + H+ (R02413, EC 1.1.1.25). Catalysed by shikimate dehydrogenase: aroE (HPF32_1179).
5) Shikimate => Shikimate 3-phosphate. ATP + Shikimate <=> ADP + Shikimate 3-phosphate (R02412, EC 2.7.1.71). Catalysed by shikimate kinase: aroK (HPF32_0166).
6) Shikimate 3-phosphate <=> 5-O-(1-Carboxyvinyl)-3-phosphoshikimate. Phosphoenolpyruvate + Shikimate 3-phosphate <=> Orthophosphate + 5-O-(1-Carboxyvinyl)-3-phosphoshikimate (R03460, EC 2.5.1.19). Catalysed by 3-phosphoshikimate 1-carboxyvinyltransferase: aroA (HPF32_0351).
7) 5-O-(1-Carboxyvinyl)-3-phosphoshikimate => Chorismate. 5-O-(1-Carboxyvinyl)-3-phosphoshikimate <=> Chorismate + Orthophosphate (R01714, EC 4.2.3.5). Catalysed by chorismate synthase: aroC (HPF32_0656).

Reaction sequence 2:
1) Chorismate => Anthranilate. Chorismate + Ammonia <=> Anthranilate + Pyruvate + H2O (R00985, EC 4.1.3.27). Catalysed by anthranilate synthase component I: trpE (HPF32_1211); anthranilate synthase component II: trpG (HPF32_1210). Alternatively: Chorismate + L-Glutamine <=> Anthranilate + Pyruvate + L-Glutamate (R00986, EC 4.1.3.27). Catalysed by anthranilate synthase component I: trpE; anthranilate synthase component II: trpG.
2) Anthranilate <=> N-(5-Phospho-D-ribosyl)anthranilate. N-(5-Phospho-D-ribosyl)anthranilate + Diphosphate <=> Anthranilate + 5-Phospho-alpha-D-ribose 1-diphosphate (R01073, EC 2.4.2.18). Catalysed by anthranilate phosphoribosyltransferase: trpD (HPF32_1209).
3) N-(5-Phospho-D-ribosyl)anthranilate <=> 1-(2-Carboxyphenylamino)-1-deoxy-D-ribulose 5-phosphate (R03509, EC 5.3.1.24). Catalysed by indole-3-glycerol phosphate synthase / phosphoribosylanthranilate isomerase: trpC (HPF32_1208).
4) 1-(2-Carboxyphenylamino)-1-deoxy-D-ribulose 5-phosphate <=> Indoleglycerol phosphate. 1-(2-Carboxyphenylamino)-1-deoxy-D-ribulose 5-phosphate <=> Indoleglycerol phosphate + CO2 + H2O (R03508, EC 4.1.1.48). Catalysed by indole-3-glycerol phosphate synthase: HPF32_0285; indole-3-glycerol phosphate synthase / phosphoribosylanthranilate isomerase: trpC.
5) Indoleglycerol phosphate <=> L-Tryptophan. L-Serine + Indoleglycerol phosphate <=> L-Tryptophan + D-Glyceraldehyde 3-phosphate + H2O (R02722, EC 4.2.1.20). Catalysed by tryptophan synthase alpha chain: trpA (HPF32_1206); tryptophan synthase beta chain: trpB (HPF32_1207).

Reaction sequence 3:
1) Chorismate <=> Prephenate (R01715, EC 5.4.99.5). Catalysed by chorismate mutase: pheA (HPF32_0301).
2) Prephenate <=> 3-(4-Hydroxyphenyl)pyruvate. Prephenate + NAD+ <=> 3-(4-Hydroxyphenyl)pyruvate + CO2 + NADH + H+ (R01728, EC 1.3.1.12). Catalysed by prephenate dehydrogenase: tyrA (HPF32_0023).
3) 3-(4-Hydroxyphenyl)pyruvate <=> L-Tyrosine. L-Tyrosine + 2-Oxoglutarate <=> 3-(4-Hydroxyphenyl)pyruvate + L-Glutamate (R00734, EC 2.6.1.1). Catalysed by aspartate aminotransferase: aspB (HPF32_0648).

Further reactions:
- Phenylpyruvate <=> L-Phenylalanine. L-Phenylalanine + 2-Oxoglutarate <=> Phenylpyruvate + L-Glutamate (R00694, EC 2.6.1.1). Catalysed by aspartate aminotransferase: aspB.
- Indoleglycerol phosphate <=> Indole. Indoleglycerol phosphate <=> Indole + D-Glyceraldehyde 3-phosphate (R02340, EC 4.2.1.20). Catalysed by tryptophan synthase alpha chain: trpA; tryptophan synthase beta chain: trpB.
- Indole => L-Tryptophan. L-Serine + Indole <=> L-Tryptophan + H2O (R00674, EC 4.2.1.20). Catalysed by tryptophan synthase alpha chain: trpA; tryptophan synthase beta chain: trpB.

Name of this pathway: Phenylalanine, tyrosine and tryptophan biosynthesis - Helicobacter pylori F32
KEGG pathway heq00400
Class: Metabolism > Amino acid metabolism

Modules complete in this genome:
- Shikimate pathway, phosphoenolpyruvate + erythrose-4P => chorismate (M00022)
- Tryptophan biosynthesis, chorismate => tryptophan (M00023)
